AGORA2 Bacillus cereus BDRD ST26: Sphingolipid metabolism
Organism: Bacillus cereus BDRD ST26
5 reactions and 8 genes.

1. beta-D-Galactosyl-1,4-beta-D-glucosylceramide galactohydrolase
   beta-D-Galactosyl-1,4-beta-D-glucosylceramide + Water ⇌ D-Galactose + D-glucosyl-N-acylsphingosine  (cytosol)
   Genes: BCERE0013_RS12085 or BCERE0013_RS01420 or BCERE0013_RS29360

2. beta-D-Galactosyl-1,4-beta-D-glucosylceramide galactohydrolase
   beta-D-Galactosyl-1,4-beta-D-glucosylceramide + Water ⇌ beta D-Galactose + D-glucosyl-N-acylsphingosine  (cytosol)
   Genes: BCERE0013_RS29360 or BCERE0013_RS01420 or BCERE0013_RS12085

3. Sphingomyelin Phosphodiesterase, EC 3.1.4.12
   Water + sphingomyelin betaine → choline phosphate(1-) + N-acylsphingosine + proton  (cytosol)
   Genes: BCERE0013_RS19850 or WP_001075242.1 or WP_000748614.1 or BCERE0013_RS18385

4. Sphingolipid Long Chain Base Kinase (Sphinganine), EC 2.7.1.91
   ATP + sphinganine(1+) → ADP + proton + (2S,3R)-2-azaniumyl-3-hydroxyoctadecyl phosphate  (cytosol)
   Genes: WP_001250696.1
   KEGG R02976; MetaNetX MNXR104439

5. Sphingosine Kinase 2, EC 2.7.1.91
   ATP + sphingosine(1+) → ADP + proton + sphingosine 1-phosphate(1-)  (cytosol)
   Genes: WP_001250696.1
   MetaNetX MNXR104485

Genes: BCERE0013_RS12085, BCERE0013_RS01420, BCERE0013_RS29360, BCERE0013_RS19850, WP_001075242.1, WP_000748614.1, BCERE0013_RS18385, WP_001250696.1